C_symbiosum (DriesClose/Validation-PaRMMoSaHN), a genome-scale metabolic model of an organism or community that the file does not name: subsystems with one or two reactions (part 2 of 4)

1. acetyl-CoA:L-serine O-acetyltransferase, EC 2.3.1.30
   Acetyl-CoA + L-Serine => CoA + O-Acetyl-L-serine  (cytosol)
   Genes: NOEMGP_15555
Subsystem: D-cycloserine biosynthesis

1. acetyl-CoA:L-serine O-acetyltransferase, EC 2.3.1.30
   Acetyl-CoA + L-Serine => CoA + O-Acetyl-L-serine  (cytosol)
   Genes: NOEMGP_15555
2. Oxalyl-CoA:L-2,3-diaminopropanoate N3-oxalyltransferase, EC 2.3.1.58
   Oxalyl-CoA + L-2,3-Diaminopropionate => H+ + CoA + N3-Oxalyl-L-2,3-diaminopropanoate  (cytosol)
   Genes: NOEMGP_05160 or NOEMGP_13155
Subsystem: N-3-oxalyl-L-2,3-diaminopropanoate biosynthesis

1. serine racemase, EC 5.1.1.10, 5.1.1.18
   L-Serine <=> D-Serine  (cytosol)
   Genes: NOEMGP_04475
2. D-Ala-D-Ala dipeptidase, EC 3.4.13.22
   H2O + Ala-Ala => 2 D-Alanine  (cytosol)
Subsystem: vancomycin resistance II

1. serine racemase, EC 5.1.1.10, 5.1.1.18
   L-Serine <=> D-Serine  (cytosol)
   Genes: NOEMGP_04475
Subsystem: PWY-8140

1. methanol:hydrogen-peroxide oxidoreductase, EC 1.11.1.6, 1.11.1.21
   H2O2 + Methanol => 2 H2O + Formaldehyde  (cytosol)
   Genes: NOEMGP_01435
Subsystem: betanidin degradation

1. methanol:hydrogen-peroxide oxidoreductase, EC 1.11.1.6, 1.11.1.21
   H2O2 + Methanol => 2 H2O + Formaldehyde  (cytosol)
   Genes: NOEMGP_01435
Subsystem: matairesinol biosynthesis

1. methanol:hydrogen-peroxide oxidoreductase, EC 1.11.1.6, 1.11.1.21
   H2O2 + Methanol => 2 H2O + Formaldehyde  (cytosol)
   Genes: NOEMGP_01435
Subsystem: sesamin biosynthesis

1. methanol:hydrogen-peroxide oxidoreductase, EC 1.11.1.6, 1.11.1.21
   H2O2 + Methanol => 2 H2O + Formaldehyde  (cytosol)
   Genes: NOEMGP_01435
Subsystem: justicidin B biosynthesis

1. methanol:hydrogen-peroxide oxidoreductase, EC 1.11.1.6, 1.11.1.21
   H2O2 + Methanol => 2 H2O + Formaldehyde  (cytosol)
   Genes: NOEMGP_01435
Subsystem: baicalein degradation (hydrogen peroxide detoxification)

1. methanol:hydrogen-peroxide oxidoreductase, EC 1.11.1.6, 1.11.1.21
   H2O2 + Methanol => 2 H2O + Formaldehyde  (cytosol)
   Genes: NOEMGP_01435
Subsystem: luteolin triglucuronide degradation

1. methanol:hydrogen-peroxide oxidoreductase, EC 1.11.1.6, 1.11.1.21
   H2O2 + Methanol => 2 H2O + Formaldehyde  (cytosol)
   Genes: NOEMGP_01435
Subsystem: xanthommatin biosynthesis

1. S-Adenosyl-L-methionine:L-methionine S-methyltransferase, EC 2.1.1.12
   L-Methionine + S-Adenosyl-L-methionine <=> S-Adenosyl-homocysteine + S-Methyl-L-methionine  (cytosol)
   Genes: NOEMGP_08515
2. S-Adenosyl-L-methionine:L-methionine S-methyltransferase, EC 2.1.1.12
   S-Adenosyl-L-methionine + Selenomethionine => S-Adenosyl-homocysteine + Se-Methylselenomethionine  (cytosol)
   Genes: NOEMGP_08515
Subsystem: S-methyl-L-methionine cycle

1. S-Adenosyl-L-methionine:L-methionine S-methyltransferase, EC 2.1.1.12
   L-Methionine + S-Adenosyl-L-methionine <=> S-Adenosyl-homocysteine + S-Methyl-L-methionine  (cytosol)
   Genes: NOEMGP_08515
2. S-Adenosyl-L-methionine:L-methionine S-methyltransferase, EC 2.1.1.12
   S-Adenosyl-L-methionine + Selenomethionine => S-Adenosyl-homocysteine + Se-Methylselenomethionine  (cytosol)
   Genes: NOEMGP_08515
Subsystem: dimethylsulfoniopropanoate biosynthesis I (Wollastonia)

1. S-Adenosyl-L-methionine:L-methionine S-methyltransferase, EC 2.1.1.12
   L-Methionine + S-Adenosyl-L-methionine <=> S-Adenosyl-homocysteine + S-Methyl-L-methionine  (cytosol)
   Genes: NOEMGP_08515
2. S-Adenosyl-L-methionine:L-methionine S-methyltransferase, EC 2.1.1.12
   S-Adenosyl-L-methionine + Selenomethionine => S-Adenosyl-homocysteine + Se-Methylselenomethionine  (cytosol)
   Genes: NOEMGP_08515
Subsystem: dimethylsulfoniopropanoate biosynthesis II (Spartina)

1. S-Adenosyl-L-methionine:L-methionine S-methyltransferase, EC 2.1.1.12
   L-Methionine + S-Adenosyl-L-methionine <=> S-Adenosyl-homocysteine + S-Methyl-L-methionine  (cytosol)
   Genes: NOEMGP_08515
2. S-Adenosyl-L-methionine:L-methionine S-methyltransferase, EC 2.1.1.12
   S-Adenosyl-L-methionine + Selenomethionine => S-Adenosyl-homocysteine + Se-Methylselenomethionine  (cytosol)
   Genes: NOEMGP_08515
Subsystem: seleno-amino acid detoxification and volatilization II

1. Phosphoenolpyruvate 2,3-phosphonomutase, EC 5.4.2.9
   Phosphoenolpyruvate <=> 3-Phosphonopyruvate  (cytosol)
   Genes: NOEMGP_04155
2. 3-phosphonopyruvate carboxy-lyase, EC 4.1.1.82
   2 H+ + 3-Phosphonopyruvate => CO2 + Phosphonoacetaldehyde  (cytosol)
Subsystem: fosfomycin biosynthesis

1. Phosphoenolpyruvate 2,3-phosphonomutase, EC 5.4.2.9
   Phosphoenolpyruvate <=> 3-Phosphonopyruvate  (cytosol)
   Genes: NOEMGP_04155
2. 3-phosphonopyruvate carboxy-lyase, EC 4.1.1.82
   2 H+ + 3-Phosphonopyruvate => CO2 + Phosphonoacetaldehyde  (cytosol)
Subsystem: dehydrophos biosynthesis

1. Phosphoenolpyruvate 2,3-phosphonomutase, EC 5.4.2.9
   Phosphoenolpyruvate <=> 3-Phosphonopyruvate  (cytosol)
   Genes: NOEMGP_04155
Subsystem: FR-900098 and FR-33289 antibiotics biosynthesis

1. Phosphoenolpyruvate 2,3-phosphonomutase, EC 5.4.2.9
   Phosphoenolpyruvate <=> 3-Phosphonopyruvate  (cytosol)
   Genes: NOEMGP_04155
2. 3-phosphonopyruvate carboxy-lyase, EC 4.1.1.82
   2 H+ + 3-Phosphonopyruvate => CO2 + Phosphonoacetaldehyde  (cytosol)
Subsystem: rhizocticin A and B biosynthesis

1. Phosphoenolpyruvate 2,3-phosphonomutase, EC 5.4.2.9
   Phosphoenolpyruvate <=> 3-Phosphonopyruvate  (cytosol)
   Genes: NOEMGP_04155
2. 3-phosphonopyruvate carboxy-lyase, EC 4.1.1.82
   2 H+ + 3-Phosphonopyruvate => CO2 + Phosphonoacetaldehyde  (cytosol)
Subsystem: PWY-8067

1. ornithine racemase, EC 5.1.1.10, 5.1.1.12
   Ornithine <=> D-Ornithine  (cytosol)
   Genes: NOEMGP_04475
2. Carbamoyl-phosphate:L-ornithine carbamoyltransferase, EC 2.1.3.3
   Carbamoylphosphate + Ornithine => Phosphate + H+ + Citrulline  (cytosol)
   Genes: NOEMGP_01130
Subsystem: L-ornithine degradation II (Stickland reaction)

1. ornithine racemase, EC 5.1.1.10, 5.1.1.12
   Ornithine <=> D-Ornithine  (cytosol)
   Genes: NOEMGP_04475
Subsystem: staphyloferrin A biosynthesis

1. L-Tryptophan:2-oxoglutarate aminotransferase, EC 2.6.1.1, 2.6.1.57, 2.6.1.27
   2-Oxoglutarate + L-Tryptophan <=> L-Glutamate + Indolepyruvate  (cytosol)
   Genes: NOEMGP_12130 or NOEMGP_17970 or NOEMGP_22015
2. 5-Hydroxy-L-tryptophan:2-oxoglutarate aminotransferase, EC 2.6.1.1, 2.6.1.57, 2.6.1.27
   2-Oxoglutarate + 5-Hydroxy-L-tryptophan <=> L-Glutamate + 5-Hydroxyindolepyruvate  (cytosol)
   Genes: NOEMGP_12130 or NOEMGP_17970 or NOEMGP_22015
Subsystem: L-tryptophan degradation VIII (to tryptophol)

1. L-Tryptophan:2-oxoglutarate aminotransferase, EC 2.6.1.1, 2.6.1.57, 2.6.1.27
   2-Oxoglutarate + L-Tryptophan <=> L-Glutamate + Indolepyruvate  (cytosol)
   Genes: NOEMGP_12130 or NOEMGP_17970 or NOEMGP_22015
2. 5-Hydroxy-L-tryptophan:2-oxoglutarate aminotransferase, EC 2.6.1.1, 2.6.1.57, 2.6.1.27
   2-Oxoglutarate + 5-Hydroxy-L-tryptophan <=> L-Glutamate + 5-Hydroxyindolepyruvate  (cytosol)
   Genes: NOEMGP_12130 or NOEMGP_17970 or NOEMGP_22015
Subsystem: L-tyrosine degradation II

1. L-Tryptophan:2-oxoglutarate aminotransferase, EC 2.6.1.1, 2.6.1.57, 2.6.1.27
   2-Oxoglutarate + L-Tryptophan <=> L-Glutamate + Indolepyruvate  (cytosol)
   Genes: NOEMGP_12130 or NOEMGP_17970 or NOEMGP_22015
2. 5-Hydroxy-L-tryptophan:2-oxoglutarate aminotransferase, EC 2.6.1.1, 2.6.1.57, 2.6.1.27
   2-Oxoglutarate + 5-Hydroxy-L-tryptophan <=> L-Glutamate + 5-Hydroxyindolepyruvate  (cytosol)
   Genes: NOEMGP_12130 or NOEMGP_17970 or NOEMGP_22015
Subsystem: 4-hydroxyphenylpyruvate biosynthesis

1. L-Tryptophan:2-oxoglutarate aminotransferase, EC 2.6.1.1, 2.6.1.57, 2.6.1.27
   2-Oxoglutarate + L-Tryptophan <=> L-Glutamate + Indolepyruvate  (cytosol)
   Genes: NOEMGP_12130 or NOEMGP_17970 or NOEMGP_22015
2. 5-Hydroxy-L-tryptophan:2-oxoglutarate aminotransferase, EC 2.6.1.1, 2.6.1.57, 2.6.1.27
   2-Oxoglutarate + 5-Hydroxy-L-tryptophan <=> L-Glutamate + 5-Hydroxyindolepyruvate  (cytosol)
   Genes: NOEMGP_12130 or NOEMGP_17970 or NOEMGP_22015
Subsystem: atromentin biosynthesis

1. L-Tryptophan:2-oxoglutarate aminotransferase, EC 2.6.1.1, 2.6.1.57, 2.6.1.27
   2-Oxoglutarate + L-Tryptophan <=> L-Glutamate + Indolepyruvate  (cytosol)
   Genes: NOEMGP_12130 or NOEMGP_17970 or NOEMGP_22015
2. 5-Hydroxy-L-tryptophan:2-oxoglutarate aminotransferase, EC 2.6.1.1, 2.6.1.57, 2.6.1.27
   2-Oxoglutarate + 5-Hydroxy-L-tryptophan <=> L-Glutamate + 5-Hydroxyindolepyruvate  (cytosol)
   Genes: NOEMGP_12130 or NOEMGP_17970 or NOEMGP_22015
Subsystem: indole-3-acetate biosynthesis VI (bacteria)

1. L-Phenylalanine:2-oxoglutarate aminotransferase, EC 2.6.1.1, 2.6.1.57, 2.6.1.27
   2-Oxoglutarate + L-Phenylalanine <=> L-Glutamate + Phenylpyruvate  (cytosol)
   Genes: NOEMGP_12130 or NOEMGP_17970 or NOEMGP_18415 or NOEMGP_22015
Subsystem: L-homophenylalanine biosynthesis

1. L-phenylalanine ammonia-lyase (trans-cinnamate-forming), EC 4.3.1.23, 4.3.1.25
   L-Phenylalanine => NH3 + (E)-Cinnamate  (cytosol)
   Genes: NOEMGP_00750 or NOEMGP_14320 or NOEMGP_14590 or NOEMGP_16815
Subsystem: phenylpropanoid biosynthesis, initial reactions

1. L-phenylalanine ammonia-lyase (trans-cinnamate-forming), EC 4.3.1.23, 4.3.1.25
   L-Phenylalanine => NH3 + (E)-Cinnamate  (cytosol)
   Genes: NOEMGP_00750 or NOEMGP_14320 or NOEMGP_14590 or NOEMGP_16815
Subsystem: ephedrine biosynthesis

1. L-phenylalanine ammonia-lyase (trans-cinnamate-forming), EC 4.3.1.23, 4.3.1.25
   L-Phenylalanine => NH3 + (E)-Cinnamate  (cytosol)
   Genes: NOEMGP_00750 or NOEMGP_14320 or NOEMGP_14590 or NOEMGP_16815
Subsystem: trans-cinnamoyl-CoA biosynthesis

1. L-phenylalanine ammonia-lyase (trans-cinnamate-forming), EC 4.3.1.23, 4.3.1.25
   L-Phenylalanine => NH3 + (E)-Cinnamate  (cytosol)
   Genes: NOEMGP_00750 or NOEMGP_14320 or NOEMGP_14590 or NOEMGP_16815
2. L-tyrosine ammonia-lyase (trans-p-hydroxycinnamate-forming), EC 4.3.1.23, 4.3.1.25
   L-Tyrosine => NH3 + 4-Coumarate  (cytosol)
   Genes: NOEMGP_00750 or NOEMGP_14320 or NOEMGP_14590 or NOEMGP_16815
Subsystem: naringenin biosynthesis (engineered)

1. (S)-Lactate:NAD+ oxidoreductase, EC 1.1.1.27
   NAD + L-Lactate <=> H+ + Pyruvate + NADH  (cytosol)
   Genes: NOEMGP_17940 or NOEMGP_18285
2. 3-Mercaptolactate:NAD+ oxidoreductase, EC 1.1.1.27
   NAD + 3-Mercaptolactate <=> H+ + NADH + Mercaptopyruvate  (cytosol)
   Genes: NOEMGP_17940 or NOEMGP_18285
Subsystem: pyruvate fermentation to lactate

1. L-tyrosine carboxy-lyase (tyramine-forming), EC 4.1.1.28, 4.1.1.25
   H+ + L-Tyrosine => CO2 + Tyramine  (cytosol)
2. 3,4-Dihydroxy-L-phenylalanine carboxy-lyase, EC 4.1.1.28, 4.1.1.25
   H+ + L-Dopa => CO2 + Dopamine  (cytosol)
Subsystem: methanofuran biosynthesis

1. L-tyrosine carboxy-lyase (tyramine-forming), EC 4.1.1.28, 4.1.1.25
   H+ + L-Tyrosine => CO2 + Tyramine  (cytosol)
2. 3,4-Dihydroxy-L-phenylalanine carboxy-lyase, EC 4.1.1.28, 4.1.1.25
   H+ + L-Dopa => CO2 + Dopamine  (cytosol)
Subsystem: betaxanthin biosynthesis (via dopamine)

1. L-tyrosine carboxy-lyase (tyramine-forming), EC 4.1.1.28, 4.1.1.25
   H+ + L-Tyrosine => CO2 + Tyramine  (cytosol)
2. 3,4-Dihydroxy-L-phenylalanine carboxy-lyase, EC 4.1.1.28, 4.1.1.25
   H+ + L-Dopa => CO2 + Dopamine  (cytosol)
Subsystem: betaxanthin biosynthesis

1. L-tyrosine carboxy-lyase (tyramine-forming), EC 4.1.1.28, 4.1.1.25
   H+ + L-Tyrosine => CO2 + Tyramine  (cytosol)
2. 3,4-Dihydroxy-L-phenylalanine carboxy-lyase, EC 4.1.1.28, 4.1.1.25
   H+ + L-Dopa => CO2 + Dopamine  (cytosol)
Subsystem: (S)-reticuline biosynthesis II

1. L-tyrosine carboxy-lyase (tyramine-forming), EC 4.1.1.28, 4.1.1.25
   H+ + L-Tyrosine => CO2 + Tyramine  (cytosol)
2. 3,4-Dihydroxy-L-phenylalanine carboxy-lyase, EC 4.1.1.28, 4.1.1.25
   H+ + L-Dopa => CO2 + Dopamine  (cytosol)
Subsystem: catecholamine biosynthesis

1. L-tyrosine carboxy-lyase (tyramine-forming), EC 4.1.1.28, 4.1.1.25
   H+ + L-Tyrosine => CO2 + Tyramine  (cytosol)
2. 3,4-Dihydroxy-L-phenylalanine carboxy-lyase, EC 4.1.1.28, 4.1.1.25
   H+ + L-Dopa => CO2 + Dopamine  (cytosol)
Subsystem: octopamine biosynthesis

1. L-tyrosine carboxy-lyase (tyramine-forming), EC 4.1.1.28, 4.1.1.25
   H+ + L-Tyrosine => CO2 + Tyramine  (cytosol)
2. 3,4-Dihydroxy-L-phenylalanine carboxy-lyase, EC 4.1.1.28, 4.1.1.25
   H+ + L-Dopa => CO2 + Dopamine  (cytosol)
Subsystem: Amaryllidacea alkaloids biosynthesis

1. L-tyrosine carboxy-lyase (tyramine-forming), EC 4.1.1.28, 4.1.1.25
   H+ + L-Tyrosine => CO2 + Tyramine  (cytosol)
2. 3,4-Dihydroxy-L-phenylalanine carboxy-lyase, EC 4.1.1.28, 4.1.1.25
   H+ + L-Dopa => CO2 + Dopamine  (cytosol)
Subsystem: L-dopa degradation II (bacterial)

1. Acetyl-CoA:carbon-dioxide ligase (ADP-forming), EC 6.4.1.2
   ATP + H2CO3 + Acetyl-CoA => Phosphate + H+ + ADP + Malonyl-CoA  (cytosol)
   Genes: NOEMGP_03760 and (NOEMGP_03770 or NOEMGP_04045 or NOEMGP_11075 or NOEMGP_14460 or NOEMGP_18325)
Subsystem: jadomycin biosynthesis

1. 4-hydroxy-2-oxopentanoate pyruvate-lyase (acetaldehyde-forming), EC 4.1.3.39
   Pyruvate + Acetaldehyde <=> 4-Hydroxy-2-oxovalerate  (cytosol)
   Genes: NOEMGP_00520
2. 4-hydroxy-2-oxopentanoate aldolase(p-xylene), EC 4.1.3.39
   Pyruvate + Propanal <=> 4-Hydroxy-2-oxohexanoate  (cytosol)
   Genes: NOEMGP_00520
Subsystem: 2-hydroxypenta-2,4-dienoate degradation

1. D-Mannitol-1-phosphate:NAD+ 5-oxidoreductase, EC 1.1.1.17
   NAD + D-mannitol-1-phosphate <=> H+ + NADH + D-fructose-6-phosphate  (cytosol)
   Genes: NOEMGP_07210
2. D-Mannitol-1-phosphate:NAD+ 5-oxidoreductase, EC 1.1.1.17
   NAD + D-mannitol-1-phosphate <=> H+ + NADH + 6-O-phosphonato-beta-D-fructofuranose  (cytosol)
   Genes: NOEMGP_07210
Subsystem: mannitol degradation I

1. D-glucosamine-6-phosphate aminohydrolase (ketol isomerizing), EC 3.5.99.6, 5.3.1.10
   H2O + D-Glucosamine phosphate => NH3 + D-fructose-6-phosphate  (cytosol)
   Genes: NOEMGP_07645 or NOEMGP_12665
2. D-glucosamine-6-phosphate aminohydrolase (ketol isomerizing), EC 3.5.99.6, 5.3.1.10
   H2O + D-Glucosamine phosphate => NH3 + 6-O-phosphonato-beta-D-fructofuranose  (cytosol)
   Genes: NOEMGP_07645 or NOEMGP_12665
Subsystem: chitin degradation I (archaea)

1. Urea:carbon-dioxide ligase (ADP-forming), EC 6.3.4.6, 3.5.1.45
   ATP + H2CO3 + Urea => Phosphate + H+ + ADP + Allophanate  (cytosol)
   Genes: (NOEMGP_09090 or NOEMGP_09380) and NOEMGP_16385
2. Urea carboxylase, EC 6.3.4.6, 3.5.1.45
   H2O + CO2 + ATP + Urea => Phosphate + 2 H+ + ADP + Allophanate  (cytosol)
   Genes: (NOEMGP_09090 or NOEMGP_09380) and NOEMGP_16385
Subsystem: urea degradation I

1. L-Cysteine hydrogen-sulfide-lyase (deaminating; pyruvate-forming), EC 4.4.1.1, 4.2.1.15
   H2O + L-Cysteine => H+ + Pyruvate + NH3 + H2S  (cytosol)
   Genes: NOEMGP_01710
Subsystem: L-cysteine degradation II

1. nitrite:NAD+ oxidoreductase, EC 1.7.1.1, 1.6.6.1
   H+ + NADH + Nitrate => H2O + Nitrite + NAD  (cytosol)
   Genes: NOEMGP_19180
Subsystem: nitrate reduction II (assimilatory)

1. Succinyl-CoA:acetyl-CoA C-acyltransferase, EC 2.3.1.9, 2.3.1.16
   CoA + 3-Oxoadipyl-CoA => Acetyl-CoA + Succinyl-CoA  (cytosol)
   Genes: NOEMGP_10645 or NOEMGP_14215 or NOEMGP_15040
Subsystem: 3-oxoadipate degradation

1. sn-Glycerol-3-phosphate:NAD+ 2-oxidoreductase, EC 1.1.1.8
   H+ + NADH + Glycerone-phosphate => NAD + Glycerol-3-phosphate  (cytosol)
   Genes: NOEMGP_02185
2. sn-Glycerol-3-phosphate:NADP+ 2-oxidoreductase, EC 1.1.1.94
   H+ + NADPH + Glycerone-phosphate => NADP + Glycerol-3-phosphate  (cytosol)
   Genes: NOEMGP_02185
Subsystem: CDP-diacylglycerol biosynthesis II

1. sn-Glycerol-3-phosphate:NAD+ 2-oxidoreductase, EC 1.1.1.8
   H+ + NADH + Glycerone-phosphate => NAD + Glycerol-3-phosphate  (cytosol)
   Genes: NOEMGP_02185
2. sn-Glycerol-3-phosphate:NADP+ 2-oxidoreductase, EC 1.1.1.94
   H+ + NADPH + Glycerone-phosphate => NADP + Glycerol-3-phosphate  (cytosol)
   Genes: NOEMGP_02185
Subsystem: CDP-diacylglycerol biosynthesis I

1. sn-Glycerol-3-phosphate:NAD+ 2-oxidoreductase, EC 1.1.1.8
   H+ + NADH + Glycerone-phosphate => NAD + Glycerol-3-phosphate  (cytosol)
   Genes: NOEMGP_02185
2. sn-Glycerol-3-phosphate:NADP+ 2-oxidoreductase, EC 1.1.1.94
   H+ + NADPH + Glycerone-phosphate => NADP + Glycerol-3-phosphate  (cytosol)
   Genes: NOEMGP_02185
Subsystem: CDP-diacylglycerol biosynthesis III

1. sn-Glycerol-3-phosphate:NAD+ 2-oxidoreductase, EC 1.1.1.8
   H+ + NADH + Glycerone-phosphate => NAD + Glycerol-3-phosphate  (cytosol)
   Genes: NOEMGP_02185
Subsystem: glycerol-3-phosphate shuttle

1. sn-Glycerol-3-phosphate:NAD+ 2-oxidoreductase, EC 1.1.1.8
   H+ + NADH + Glycerone-phosphate => NAD + Glycerol-3-phosphate  (cytosol)
   Genes: NOEMGP_02185
Subsystem: phosphatidate biosynthesis (yeast)

1. ATP:glycerol 3-phosphotransferase, EC 2.7.1.30
   ATP + Glycerol => H+ + ADP + Glycerol-3-phosphate  (cytosol)
   Genes: NOEMGP_10460 or NOEMGP_19110 or NOEMGP_22345
Subsystem: glycerol degradation I

1. L-Cysteine:2-oxoglutarate aminotransferase, EC 2.6.1.1
   2-Oxoglutarate + L-Cysteine <=> L-Glutamate + Mercaptopyruvate  (cytosol)
   Genes: NOEMGP_12130 or NOEMGP_17970 or NOEMGP_22015
Subsystem: L-cysteine degradation III

1. O3-acetyl-L-serine:hydrogen-sulfide 2-amino-2-carboxyethyltransferase, EC 2.5.1.47
   O-Acetyl-L-serine + H2S => Acetate + L-Cysteine  (cytosol)
   Genes: NOEMGP_05160 or NOEMGP_13155
Subsystem: L-cysteine biosynthesis VIII (Thermococcus kodakarensis)

1. L-cysteinylglycine dipeptidase, EC 3.4.13.18
   H2O + Cys-Gly => Glycine + L-Cysteine  (cytosol)
   Genes: NOEMGP_02995 or NOEMGP_09650
Subsystem: PWY3

1. 3-aminopropanal:NAD+ oxidoreductase, EC 1.2.1.3, 1.1.1.70
   2 H+ + NADH + beta-Alanine <=> H2O + NAD + 3-Aminopropanal  (cytosol)
   Genes: NOEMGP_11310
2. 4-aminobutanal:NAD+ 1-oxidoreductase, EC 1.2.1.3, 1.1.1.70
   H2O + NAD + 4-Aminobutanal => 2 H+ + NADH + GABA  (cytosol)
   Genes: NOEMGP_11310
Subsystem: putrescine degradation IV

1. 3-aminopropanal:NAD+ oxidoreductase, EC 1.2.1.3, 1.1.1.70
   2 H+ + NADH + beta-Alanine <=> H2O + NAD + 3-Aminopropanal  (cytosol)
   Genes: NOEMGP_11310
2. 4-aminobutanal:NAD+ 1-oxidoreductase, EC 1.2.1.3, 1.1.1.70
   H2O + NAD + 4-Aminobutanal => 2 H+ + NADH + GABA  (cytosol)
   Genes: NOEMGP_11310
Subsystem: putrescine degradation V

1. beta-alanine:2-oxoglutarate aminotransferase, EC 2.6.1.19
   2-Oxoglutarate + beta-Alanine <=> L-Glutamate + 3-Oxopropanoate  (cytosol)
   Genes: NOEMGP_01125 or NOEMGP_12190
2. 4-Aminobutanoate:2-oxoglutarate aminotransferase, EC 2.6.1.19
   2-Oxoglutarate + GABA <=> L-Glutamate + 4-Oxobutanoate  (cytosol)
   Genes: NOEMGP_01125
Subsystem: nicotine degradation I (pyridine pathway)

1. beta-alanine:2-oxoglutarate aminotransferase, EC 2.6.1.19
   2-Oxoglutarate + beta-Alanine <=> L-Glutamate + 3-Oxopropanoate  (cytosol)
   Genes: NOEMGP_01125 or NOEMGP_12190
2. 4-Aminobutanoate:2-oxoglutarate aminotransferase, EC 2.6.1.19
   2-Oxoglutarate + GABA <=> L-Glutamate + 4-Oxobutanoate  (cytosol)
   Genes: NOEMGP_01125
Subsystem: 4-aminobutanoate degradation I

1. beta-alanine:2-oxoglutarate aminotransferase, EC 2.6.1.19
   2-Oxoglutarate + beta-Alanine <=> L-Glutamate + 3-Oxopropanoate  (cytosol)
   Genes: NOEMGP_01125 or NOEMGP_12190
2. 4-Aminobutanoate:2-oxoglutarate aminotransferase, EC 2.6.1.19
   2-Oxoglutarate + GABA <=> L-Glutamate + 4-Oxobutanoate  (cytosol)
   Genes: NOEMGP_01125
Subsystem: 4-aminobutanoate degradation III

1. beta-alanine:2-oxoglutarate aminotransferase, EC 2.6.1.19
   2-Oxoglutarate + beta-Alanine <=> L-Glutamate + 3-Oxopropanoate  (cytosol)
   Genes: NOEMGP_01125 or NOEMGP_12190
2. 4-Aminobutanoate:2-oxoglutarate aminotransferase, EC 2.6.1.19
   2-Oxoglutarate + GABA <=> L-Glutamate + 4-Oxobutanoate  (cytosol)
   Genes: NOEMGP_01125
Subsystem: 4-aminobutanoate degradation II

1. beta-alanine:2-oxoglutarate aminotransferase, EC 2.6.1.19
   2-Oxoglutarate + beta-Alanine <=> L-Glutamate + 3-Oxopropanoate  (cytosol)
   Genes: NOEMGP_01125 or NOEMGP_12190
2. 3-hydroxypropionate:NADP+ oxidoreductase, EC 1.1.1.298
   H+ + NADPH + 3-Oxopropanoate => NADP + Hydracrylic acid  (cytosol)
   Genes: NOEMGP_14250
Subsystem: PWY-8120

1. (S)-2-Methyl-3-oxopropanoyl-CoA:pyruvate carboxyltransferase, EC 2.1.3.1
   Pyruvate + D-methylmalonyl-CoA <=> Oxaloacetate + Propionyl-CoA  (cytosol)
   Genes: NOEMGP_03750
Subsystem: pyruvate fermentation to propanoate I

1. 5,10-Methylenetetrahydrofolate:glycine hydroxymethyltransferase, EC 2.1.2.1
   H2O + Glycine + 5-10-Methylenetetrahydrofolate <=> L-Serine + Tetrahydrofolate  (cytosol)
2. 5,10-methylenetetrahydromethanopterin:glycine hydroxymethyltransferase, EC 2.1.2.1
   L-Serine + H4MPT => H2O + Glycine + 5,10-Methylenetetrahydromethanopterin  (cytosol)
Subsystem: glycine biosynthesis I

1. CTP:alpha-D-glucose-1-phosphate cytidylyltransferase, EC 2.7.7.33
   Glucose-1-phosphate + CTP <=> PPi + CDP-glucose  (cytosol)
   Genes: NOEMGP_16890
2. CDPglucose 4,6-hydro-lyase, EC 4.2.1.45
   CDP-glucose => H2O + CDP-4-dehydro-6-deoxy-D-glucose  (cytosol)
   Genes: NOEMGP_16895
Subsystem: CDP-4-dehydro-3,6-dideoxy-D-glucose biosynthesis

1. UMP:diphosphate phospho-alpha-D-ribosyltransferase, EC 2.4.2.9
   PRPP + Uracil => PPi + H+ + UMP  (cytosol)
   Genes: NOEMGP_01490
Subsystem: pyrimidine nucleobases salvage I

1. chorismate pyruvate-lyase (amino-accepting; anthranilate-forming), EC 4.1.3.27
   NH3 + Chorismate => H2O + H+ + Pyruvate + Anthranilate  (cytosol)
   Genes: NOEMGP_16625 and NOEMGP_16630
2. Chorismate pyruvate-lyase (amino-accepting), EC 4.1.3.27
   L-Glutamine + Chorismate => H+ + Pyruvate + L-Glutamate + Anthranilate  (cytosol)
   Genes: NOEMGP_16625 and NOEMGP_16630
Subsystem: acridone alkaloid biosynthesis

1. chorismate pyruvate-lyase (amino-accepting; anthranilate-forming), EC 4.1.3.27
   NH3 + Chorismate => H2O + H+ + Pyruvate + Anthranilate  (cytosol)
   Genes: NOEMGP_16625 and NOEMGP_16630
2. Chorismate pyruvate-lyase (amino-accepting), EC 4.1.3.27
   L-Glutamine + Chorismate => H+ + Pyruvate + L-Glutamate + Anthranilate  (cytosol)
   Genes: NOEMGP_16625 and NOEMGP_16630
Subsystem: 4-hydroxy-2(1H)-quinolone biosynthesis

1. glycerol:NAD+ 2-oxidoreductase, EC 1.1.1.6
   NAD + Glycerol <=> H+ + NADH + Glycerone  (cytosol)
   Genes: NOEMGP_16115
2. ATP:glycerone phosphotransferase, EC 2.7.1.29
   ATP + Glycerone => H+ + ADP + Glycerone-phosphate  (cytosol)
   Genes: NOEMGP_14725 or NOEMGP_15750
Subsystem: glycerol degradation II

1. ATP:choline phosphotransferase, EC 2.7.1.32
   ATP + Choline => H+ + ADP + Phosphocholine  (cytosol)
   Genes: NOEMGP_08630
Subsystem: prenylated FMNH2 biosynthesis

1. sn-Glycero-3-phosphocholine glycerophosphohydrolase, EC 3.1.4.46
   H2O + Glycerophosphocholine => H+ + Glycerol-3-phosphate + Choline  (cytosol)
   Genes: NOEMGP_10485
2. sn-Glycero-3-phosphoethanolamine glycerophosphohydrolase, EC 3.1.4.46
   H2O + Glycerophosphoethanolamine => H+ + Aminoethanol + Glycerol-3-phosphate  (cytosol)
   Genes: NOEMGP_10485
Subsystem: phosphatidylcholine resynthesis via glycerophosphocholine

1. sn-Glycero-3-phosphocholine glycerophosphohydrolase, EC 3.1.4.46
   H2O + Glycerophosphocholine => H+ + Glycerol-3-phosphate + Choline  (cytosol)
   Genes: NOEMGP_10485
2. sn-Glycero-3-phosphoethanolamine glycerophosphohydrolase, EC 3.1.4.46
   H2O + Glycerophosphoethanolamine => H+ + Aminoethanol + Glycerol-3-phosphate  (cytosol)
   Genes: NOEMGP_10485
Subsystem: phospholipid remodeling (phosphatidylethanolamine, yeast)

1. glycerol:NAD+ 2-oxidoreductase, EC 1.1.1.6
   NAD + Glycerol <=> H+ + NADH + Glycerone  (cytosol)
   Genes: NOEMGP_16115
Subsystem: glycerol degradation V

1. 2-dehydro-3-deoxy-D-galactonate-6-phosphate D-glyceraldehyde-3-phosphate-lyase (pyruvate-forming), EC 4.1.2.55, 4.1.2.14
   2-Dehydro-3-deoxy-D-galactonate 6-phosphate <=> Pyruvate + Glyceraldehyde3-phosphate  (cytosol)
   Genes: NOEMGP_12775
2. D-Galactonate hydro-lyase, EC 4.2.1.140, 4.2.1.6
   D-Galactonate => H2O + 2-Dehydro-3-deoxy-D-galactonate  (cytosol)
   Genes: NOEMGP_08400 or NOEMGP_12845
Subsystem: D-galactonate degradation

1. 2-dehydro-3-deoxy-D-galactonate-6-phosphate D-glyceraldehyde-3-phosphate-lyase (pyruvate-forming), EC 4.1.2.55, 4.1.2.14
   2-Dehydro-3-deoxy-D-galactonate 6-phosphate <=> Pyruvate + Glyceraldehyde3-phosphate  (cytosol)
   Genes: NOEMGP_12775
Subsystem: L-glucose degradation

1. 2-deoxy-D-ribose-5-phosphate acetaldehyde-lyase (D-glyceraldehyde-3-phosphate-forming), EC 4.1.2.4
   deoxyribose-5-phosphate <=> Acetaldehyde + Glyceraldehyde3-phosphate  (cytosol)
   Genes: NOEMGP_01000 or NOEMGP_05595
Subsystem: 2-deoxy-D-ribose degradation I

1. ATP:D-tagatose-6-phosphate 1-phosphotransferase, EC 2.7.1.11
   ATP + D-Tagatose 6-phosphate => H+ + ADP + D-Tagatose 1,6-biphosphate  (cytosol)
   Genes: NOEMGP_07300 or NOEMGP_12630 or NOEMGP_18635
2. D-tagatose 1,6-bisphosphate D-glyceraldehyde-3-phosphate-lyase (glycerone-phosphate-forming), EC 4.1.2.40
   D-Tagatose 1,6-biphosphate <=> Glycerone-phosphate + Glyceraldehyde3-phosphate  (cytosol)
   Genes: NOEMGP_06380 or NOEMGP_07955 or NOEMGP_08645 or NOEMGP_14735
Subsystem: galactitol degradation

1. ATP:D-tagatose-6-phosphate 1-phosphotransferase, EC 2.7.1.11
   ATP + D-Tagatose 6-phosphate => H+ + ADP + D-Tagatose 1,6-biphosphate  (cytosol)
   Genes: NOEMGP_07300 or NOEMGP_12630 or NOEMGP_18635
2. D-tagatose 1,6-bisphosphate D-glyceraldehyde-3-phosphate-lyase (glycerone-phosphate-forming), EC 4.1.2.40
   D-Tagatose 1,6-biphosphate <=> Glycerone-phosphate + Glyceraldehyde3-phosphate  (cytosol)
   Genes: NOEMGP_06380 or NOEMGP_07955 or NOEMGP_08645 or NOEMGP_14735
Subsystem: lactose and galactose degradation I

1. D-tagatose 1,6-bisphosphate D-glyceraldehyde-3-phosphate-lyase (glycerone-phosphate-forming), EC 4.1.2.40
   D-Tagatose 1,6-biphosphate <=> Glycerone-phosphate + Glyceraldehyde3-phosphate  (cytosol)
   Genes: NOEMGP_06380 or NOEMGP_07955 or NOEMGP_08645 or NOEMGP_14735
Subsystem: D-tagatose degradation

1. Uridine ribohydrolase, EC 3.2.2.3
   H2O + Uridine <=> Uracil + D-Ribose  (cytosol)
   Genes: NOEMGP_18195 or NOEMGP_19175
2. Uridine ribohydrolase, EC 3.2.2.3
   H2O + Uridine <=> Uracil + beta-D-Ribofuranose  (cytosol)
   Genes: NOEMGP_18195 or NOEMGP_19175
Subsystem: pyrimidine ribonucleosides salvage II

1. Uridine ribohydrolase, EC 3.2.2.3
   H2O + Uridine <=> Uracil + D-Ribose  (cytosol)
   Genes: NOEMGP_18195 or NOEMGP_19175
2. Uridine ribohydrolase, EC 3.2.2.3
   H2O + Uridine <=> Uracil + beta-D-Ribofuranose  (cytosol)
   Genes: NOEMGP_18195 or NOEMGP_19175
Subsystem: pyrimidine ribonucleosides salvage III

1. L-Citrulline:L-aspartate ligase (AMP-forming), EC 6.3.4.5
   ATP + L-Aspartate + Citrulline => PPi + 2 H+ + AMP + L-Argininosuccinate  (cytosol)
   Genes: NOEMGP_01100
2. 2-(Nomega-L-arginino)succinate arginine-lyase (fumarate-forming), EC 4.3.2.1
   L-Argininosuccinate <=> L-Arginine + Fumarate  (cytosol)
   Genes: NOEMGP_01105
Subsystem: nitric oxide biosynthesis II (mammals)

1. L-Citrulline:L-aspartate ligase (AMP-forming), EC 6.3.4.5
   ATP + L-Aspartate + Citrulline => PPi + 2 H+ + AMP + L-Argininosuccinate  (cytosol)
   Genes: NOEMGP_01100
2. 2-(Nomega-L-arginino)succinate arginine-lyase (fumarate-forming), EC 4.3.2.1
   L-Argininosuccinate <=> L-Arginine + Fumarate  (cytosol)
   Genes: NOEMGP_01105
Subsystem: canavanine biosynthesis

1. L-histidine:2-oxoglutarate aminotransferase, EC 2.6.1.38
   2-Oxoglutarate + L-Histidine <=> L-Glutamate + Imidazole pyruvate  (cytosol)
   Genes: NOEMGP_21690
Subsystem: L-histidine degradation IV

1. L-histidine:2-oxoglutarate aminotransferase, EC 2.6.1.38
   2-Oxoglutarate + L-Histidine <=> L-Glutamate + Imidazole pyruvate  (cytosol)
   Genes: NOEMGP_21690
Subsystem: imidazole-lactate degradation

1. Butanoate:CoA ligase (AMP-forming), EC 6.2.1.3
   ATP + CoA + Butyrate => PPi + H+ + AMP + Butyryl-CoA  (cytosol)
Subsystem: cannabinoid biosynthesis

1. Butanoyl-CoA:acetate CoA-transferase, EC 2.8.3.8
   Acetate + Butyryl-CoA <=> Acetyl-CoA + Butyrate  (cytosol)
   Genes: NOEMGP_10680
Subsystem: AC-BUT-COATRANS

1. 2-dehydropantoate formaldehyde-lyase (3-methyl-2-oxobutanoate-forming), EC 2.1.2.11
   Formaldehyde + 3-Methyl-2-oxobutanoate => 2-Dehydropantoate  (cytosol)
   Genes: NOEMGP_09015
2. 5,10-Methylenetetrahydrofolate:3-methyl-2-oxobutanoate hydroxymethyltransferase, EC 2.1.2.11
   H2O + 5-10-Methylenetetrahydrofolate + 3-Methyl-2-oxobutanoate <=> Tetrahydrofolate + 2-Dehydropantoate  (cytosol)
   Genes: NOEMGP_09015
Subsystem: phosphopantothenate biosynthesis III (archaebacteria)

1. 5,10-methylenetetrahydrofolate:NADP+ oxidoreductase, EC 1.5.1.5
   NADP + 5-10-Methylenetetrahydrofolate <=> NADPH + 5-10-Methenyltetrahydrofolate  (cytosol)
   Genes: NOEMGP_09010 or NOEMGP_10090
2. 5,10-Methenyltetrahydrofolate 5-hydrolase(decyclizing), EC 3.5.4.9
   H2O + 5-10-Methenyltetrahydrofolate <=> H+ + 10-Formyltetrahydrofolate  (cytosol)
   Genes: NOEMGP_09010 or NOEMGP_10090
Subsystem: formaldehyde oxidation VII (THF pathway)

1. Nicotinamide amidohydrolase, EC 3.5.1.19
   H2O + Nicotinamide => NH3 + Niacin  (cytosol)
   Genes: NOEMGP_02930
Subsystem: aldoxime degradation

1. 4-hydroxybenzaldehyde:NAD+ oxidoreductase, EC 1.2.1.64
   H2O + NAD + p-Hydroxybenzaldehyde <=> 2 H+ + NADH + 4-Hydroxybenzoate  (cytosol)
2. 3-hydroxybenzaldehyde:NAD+ oxidoreductase, EC 1.2.1.64
   H2O + NAD + 3-Hydroxybenzaldehyde <=> 2 H+ + NADH + 3-Hydroxybenzoate  (cytosol)
Subsystem: 4-hydroxymandelate degradation

1. 4-hydroxybenzaldehyde:NAD+ oxidoreductase, EC 1.2.1.64
   H2O + NAD + p-Hydroxybenzaldehyde <=> 2 H+ + NADH + 4-Hydroxybenzoate  (cytosol)
2. 3-hydroxybenzaldehyde:NAD+ oxidoreductase, EC 1.2.1.64
   H2O + NAD + 3-Hydroxybenzaldehyde <=> 2 H+ + NADH + 3-Hydroxybenzoate  (cytosol)
Subsystem: mandelate degradation I

1. 4-hydroxybenzaldehyde:NAD+ oxidoreductase, EC 1.2.1.64
   H2O + NAD + p-Hydroxybenzaldehyde <=> 2 H+ + NADH + 4-Hydroxybenzoate  (cytosol)
2. 3-hydroxybenzaldehyde:NAD+ oxidoreductase, EC 1.2.1.64
   H2O + NAD + 3-Hydroxybenzaldehyde <=> 2 H+ + NADH + 3-Hydroxybenzoate  (cytosol)
Subsystem: 4-hydroxybenzoate biosynthesis IV (plants)

1. 4-hydroxybenzaldehyde:NAD+ oxidoreductase, EC 1.2.1.64
   H2O + NAD + p-Hydroxybenzaldehyde <=> 2 H+ + NADH + 4-Hydroxybenzoate  (cytosol)
2. 3-hydroxybenzaldehyde:NAD+ oxidoreductase, EC 1.2.1.64
   H2O + NAD + 3-Hydroxybenzaldehyde <=> 2 H+ + NADH + 3-Hydroxybenzoate  (cytosol)
Subsystem: D-phenylglycine degradation

1. (S)-3-hydroxy-3-methylglutaryl-CoA acetoacetate-lyase (acetyl-CoA-forming), EC 4.1.3.4
   HMG-CoA => Acetyl-CoA + Acetoacetate  (cytosol)
   Genes: NOEMGP_13095
2. 3-hydroxy-3-(4-methylpent-3-en-1-yl)glutaryl-CoA acetate-lyase (7-methyl-3-oxooct-6-enoyl-CoA-forming), EC 4.1.3.4
   3-Hydroxy-3-(4-methylpent-3-en-1-yl)glutaryl-CoA <=> Acetate + 7-Methyl-3-oxo-6-octenoyl-CoA  (cytosol)
   Genes: NOEMGP_13095
Subsystem: mevalonate degradation

1. Carbamoyl-phosphate:L-ornithine carbamoyltransferase, EC 2.1.3.3
   Carbamoylphosphate + Ornithine => Phosphate + H+ + Citrulline  (cytosol)
   Genes: NOEMGP_01130
Subsystem: L-citrulline degradation

1. Carbamoyl-phosphate:L-ornithine carbamoyltransferase, EC 2.1.3.3
   Carbamoylphosphate + Ornithine => Phosphate + H+ + Citrulline  (cytosol)
   Genes: NOEMGP_01130
Subsystem: ARGDEGRAD-PWY2

1. Methylthioadenosine methylthioribohydrolase, EC 3.2.2.9, 3.2.2.16
   H2O + 5-Methylthioadenosine <=> Adenine + 5-Methylthio-D-ribose  (cytosol)
   Genes: NOEMGP_13335
Subsystem: S-methyl-5'-thioadenosine degradation IV

1. Methylthioadenosine methylthioribohydrolase, EC 3.2.2.9, 3.2.2.16
   H2O + 5-Methylthioadenosine <=> Adenine + 5-Methylthio-D-ribose  (cytosol)
   Genes: NOEMGP_13335
Subsystem: S-methyl-5'-thioadenosine degradation I

1. S-methyl-5'-thioadenosine:phosphate S-methyl-5-thio-alpha-D-ribosyl-transferase, EC 2.4.2.28
   Phosphate + 5-Methylthioadenosine <=> Adenine + methylthioribose-1-phosphate  (cytosol)
   Genes: NOEMGP_02775
2. 5-deoxyadenosine phosphorylase, EC 2.4.2.28
   Phosphate + 5'-Deoxyadenosine => Adenine + 5-Deoxyribose-1-phosphate  (cytosol)
   Genes: NOEMGP_02775
Subsystem: S-methyl-5'-thioadenosine degradation II

1. S-methyl-5'-thioadenosine:phosphate S-methyl-5-thio-alpha-D-ribosyl-transferase, EC 2.4.2.28
   Phosphate + 5-Methylthioadenosine <=> Adenine + methylthioribose-1-phosphate  (cytosol)
   Genes: NOEMGP_02775
2. 5-deoxyadenosine phosphorylase, EC 2.4.2.28
   Phosphate + 5'-Deoxyadenosine => Adenine + 5-Deoxyribose-1-phosphate  (cytosol)
   Genes: NOEMGP_02775
Subsystem: 5'-deoxyadenosine degradation I

1. L-Threonine:NAD+ oxidoreductase, EC 1.1.1.103
   NAD + L-Threonine => H+ + NADH + L-2-Amino-acetoacetate  (cytosol)
   Genes: NOEMGP_12805 or NOEMGP_14275 or NOEMGP_21915
Subsystem: aminopropanol phosphate biosynthesis II

1. L-Threonine:NAD+ oxidoreductase, EC 1.1.1.103
   NAD + L-Threonine => H+ + NADH + L-2-Amino-acetoacetate  (cytosol)
   Genes: NOEMGP_12805 or NOEMGP_14275 or NOEMGP_21915
Subsystem: L-threonine degradation II

1. UDP-L-arabinose 4-epimerase, EC 5.1.3.5
   UDP-L-arabinose <=> UDP-xylose  (cytosol)
   Genes: NOEMGP_01170
Subsystem: UDP-beta-L-arabinose biosynthesis I (from UDP-alpha-D-xylose)

1. 2,3-bisphospho-D-glycerate 2-phosphohydrolase, EC 5.4.2.11, 3.1.3.13
   H2O + DPG => Phosphate + 2 H+ + 3-Phosphoglycerate  (cytosol)
2. 2-Phospho-D-glycerate 2,3-phosphomutase, EC 5.4.2.12
   2-Phospho-D-glycerate <=> 3-Phosphoglycerate  (cytosol)
   Genes: NOEMGP_21575
Subsystem: Rapoport-Luebering glycolytic shunt

1. ATP:D-ribulose 5-phosphotransferase, EC 2.7.1.16
   ATP + D-Ribulose => H+ + ADP + D-Ribulose5-phosphate  (cytosol)
   Genes: NOEMGP_07640 or NOEMGP_09520
Subsystem: D-arabinose degradation II

1. ATP:D-ribulose 5-phosphotransferase, EC 2.7.1.16
   ATP + D-Ribulose => H+ + ADP + D-Ribulose5-phosphate  (cytosol)
   Genes: NOEMGP_07640 or NOEMGP_09520
Subsystem: ribitol degradation

1. UDP galactose:undecaprenyl-phosphate galactose phosphotransferase, EC 2.7.8.6
   UDP-galactose + Undecaprenylphosphate <=> UMP + alpha-D-Galactosyl-diphosphoundecaprenol  (cytosol)
   Genes: NOEMGP_08525
Subsystem: succinoglycan biosynthesis

1. UDP galactose:undecaprenyl-phosphate galactose phosphotransferase, EC 2.7.8.6
   UDP-galactose + Undecaprenylphosphate <=> UMP + alpha-D-Galactosyl-diphosphoundecaprenol  (cytosol)
   Genes: NOEMGP_08525
Subsystem: Salmonella enterica serotype O:4 O antigen biosynthesis (group B1)

1. UDP galactose:undecaprenyl-phosphate galactose phosphotransferase, EC 2.7.8.6
   UDP-galactose + Undecaprenylphosphate <=> UMP + alpha-D-Galactosyl-diphosphoundecaprenol  (cytosol)
   Genes: NOEMGP_08525
Subsystem: Salmonella enterica serotype O:8 O antigen biosynthesis

1. UDP galactose:undecaprenyl-phosphate galactose phosphotransferase, EC 2.7.8.6
   UDP-galactose + Undecaprenylphosphate <=> UMP + alpha-D-Galactosyl-diphosphoundecaprenol  (cytosol)
   Genes: NOEMGP_08525
Subsystem: Salmonella enterica serotype O:9 O antigen biosynthesis

1. UDP galactose:undecaprenyl-phosphate galactose phosphotransferase, EC 2.7.8.6
   UDP-galactose + Undecaprenylphosphate <=> UMP + alpha-D-Galactosyl-diphosphoundecaprenol  (cytosol)
   Genes: NOEMGP_08525
Subsystem: Salmonella enterica serotype O:3,10 O antigen biosynthesis

1. UDP galactose:undecaprenyl-phosphate galactose phosphotransferase, EC 2.7.8.6
   UDP-galactose + Undecaprenylphosphate <=> UMP + alpha-D-Galactosyl-diphosphoundecaprenol  (cytosol)
   Genes: NOEMGP_08525
Subsystem: Salmonella enterica serotype O:9,46 O antigen biosynthesis

1. UDP galactose:undecaprenyl-phosphate galactose phosphotransferase, EC 2.7.8.6
   UDP-galactose + Undecaprenylphosphate <=> UMP + alpha-D-Galactosyl-diphosphoundecaprenol  (cytosol)
   Genes: NOEMGP_08525
Subsystem: Salmonella enterica serotype O:2 O antigen biosynthesis